One subsystem of model_PCC7942_SER_SOLARIS (yazid-hoblos/SOLARIS), a genome-scale metabolic model of an organism or community that the file does not name: 13 reactions and 7 genes.
The model file names no subsystems; reactions are grouped by the subsystem or pathway that their identifiers have in BiGG, VMH, KEGG or MetaCyc, so a group may be only a fragment of its pathway.

1. 1-9-Hexadecenoyl-sn-glycerol-3-phosphate O-acyltransferase (16:0) (ACP Substrate)
   1-hexadec-9-enoyl-sn-glycerol 3-phosphate + Palmitoyl-ACP (n-C16:0ACP) => Acyl carrier protein + 1-9-Hexadecenoyl-2-Hexadecanoyl-sn-glycerol-3-phosphate  (cytosol)
   Genes: SYNPCC7942_RS07455

2. Phosphatidate phosphatase(16:1(9Z)/16:0)
   H2O + 1-9-Hexadecenoyl-2-Hexadecanoyl-sn-glycerol-3-phosphate => 1,2-Diacyl-sn-glycerol(16:1(9Z)/16:0) + Phosphate  (cytosol)
   Genes: SYNPCC7942_RS04020

3. Diacylglycerol kinase(16:1(9Z)/16:0)
   1,2-Diacyl-sn-glycerol(16:1(9Z)/16:0) + ATP => ADP + H+ + 1-9-Hexadecenoyl-2-Hexadecanoyl-sn-glycerol-3-phosphate  (cytosol)
   Genes: SYNPCC7942_RS02045

4. Glycerol-3-phosphate: acyl-ACP acyltransferase (18:1(9Z))
   Glycerol 3-phosphate + Cis-octadec-9-enoyl-[acyl-carrier protein] ((9Z)-n-C18:1) => 1-octadec-9-enoyl-sn-glycerol 3-phosphate + Acyl carrier protein  (cytosol)
   Genes: SYNPCC7942_RS10435 and SYNPCC7942_RS07440

5. 1-9-Octadecenoyl-sn-glycerol-3-phosphate O-acyltransferase (16:1(9Z)) (ACP Substrate)
   1-octadec-9-enoyl-sn-glycerol 3-phosphate + Cis-hexadec-9-enoyl-[acyl-carrier protein] (n-C16:1) => Acyl carrier protein + 1-(9Z)-octadecenoyl,2-(9Z)-hexadecenoyl-sn-glycerol 3-phosphate  (cytosol)
   Genes: SYNPCC7942_RS07455

6. Phosphatidate phosphatase(18:1(9Z)/16:1(9Z))
   H2O + 1-(9Z)-octadecenoyl,2-(9Z)-hexadecenoyl-sn-glycerol 3-phosphate => 1,2-Diacyl-sn-glycerol (1-(9Z)-octadecenoyl,2-(9Z)-hexadecenoyl, 18:1(9Z)/16:1(9Z)) + Phosphate  (cytosol)
   Genes: SYNPCC7942_RS04020

7. Diacylglycerol kinase(18:1(9Z)/16:1(9Z))
   1,2-Diacyl-sn-glycerol (1-(9Z)-octadecenoyl,2-(9Z)-hexadecenoyl, 18:1(9Z)/16:1(9Z)) + ATP => ADP + H+ + 1-(9Z)-octadecenoyl,2-(9Z)-hexadecenoyl-sn-glycerol 3-phosphate  (cytosol)
   Genes: SYNPCC7942_RS02045

8. 1-9-Octadecenoyl-sn-glycerol-3-phosphate O-acyltransferase (16:0) (ACP Substrate)
   1-octadec-9-enoyl-sn-glycerol 3-phosphate + Palmitoyl-ACP (n-C16:0ACP) => Acyl carrier protein + 1-(9Z)-octadecenoyl,2-hexadecanoyl-sn-glycerol 3-phosphate  (cytosol)
   Genes: SYNPCC7942_RS07455

9. CDP-diacylglycerol synthase (18:1(9Z)/16:0)
   CTP + H+ + 1-(9Z)-octadecenoyl,2-hexadecanoyl-sn-glycerol 3-phosphate => CDP-1-(11Z)-octadecenoyl,2-hexadecanoyl-sn-glycerol + Diphosphate  (cytosol)
   Genes: SYNPCC7942_RS02010

10. Phosphatidylglycerol phosphate synthetase (18:1(9Z)/16:0)
   CDP-1-(11Z)-octadecenoyl,2-hexadecanoyl-sn-glycerol + Glycerol 3-phosphate => CMP + H+ + Phosphatidylglycerophosphate (1-(9Z)-octadecenoyl,2-hexadecanoyl, 18:1(9Z)/16:0)  (cytosol)
   Genes: SYNPCC7942_RS09260

11. Phosphatidylglycerol phosphate phosphatase (18:1(9Z)/16:0)
   H2O + Phosphatidylglycerophosphate (1-(9Z)-octadecenoyl,2-hexadecanoyl, 18:1(9Z)/16:0) => Phosphatidylglycerol (1-(9Z)-octadecenoyl,2-hexadecanoyl, 18:1(9Z)/16:0) + Phosphate  (cytosol)

12. Phosphatidate phosphatase(18:1(9Z)/16:0)
   H2O + 1-(9Z)-octadecenoyl,2-hexadecanoyl-sn-glycerol 3-phosphate => 1,2-Diacyl-sn-glycerol (1-(9Z)-octadecenoyl,2-hexadecanoyl, 18:1(9Z)/16:0) + Phosphate  (cytosol)
   Genes: SYNPCC7942_RS04020

13. Diacylglycerol kinase(18:1(9Z)/16:0)
   1,2-Diacyl-sn-glycerol (1-(9Z)-octadecenoyl,2-hexadecanoyl, 18:1(9Z)/16:0) + ATP => ADP + H+ + 1-(9Z)-octadecenoyl,2-hexadecanoyl-sn-glycerol 3-phosphate  (cytosol)
   Genes: SYNPCC7942_RS02045

Subsystem: Phosphoglycerolipid metabolism